Valine, leucine, and isoleucine metabolism in Bacillus cereus Q1
Subsystem of AGORA2 Bacillus cereus Q1, a genome-scale metabolic model of Bacillus cereus Q1, version 2.01. It holds 45 reactions and 65 genes.

1. (S)-2-methylbutanoyl-CoA:enzyme N6-(dihydrolipoyl)lysine S-(2-methylbutanoyl)transferase (2MEBCOADH), EC 2.3.1.168
   2-methylbutanoyl-CoA(4-) + dihydrolipoamide <=> S-(2-Methylbutanoyl)-dihydrolipoamide + CoA  (cytosol)
   Genes: BCQ_RS20000

2. 3-methylbutanoyl-CoA:enzyme N6-(dihydrolipoyl)lysine (3MEBCOADH), EC 2.3.1.168
   dihydrolipoamide + Isovaleryl-CoA <=> S-(2-Methylbutanoyl)-dihydrolipoamide + CoA  (cytosol)
   Genes: BCQ_RS20000

3. LPAMMBT2, EC 1.2.4.4
   2-Methyl-1-hydroxybutyl-TPP + lipoamide <=> S-(2-Methylbutanoyl)-dihydrolipoamide + Thiamine diphosphate  (cytosol)
   Genes: BCQ_RS20005 and BCQ_RS20010

4. Branched-chain alpha-keto acid dehydrogenase, E1 component, beta subunit (EC 1.2.4.4) (3MOBDC2)
   3-methyl-2-oxobutanoate + H+ + Thiamine diphosphate => 2-Methyl-1-hydroxypropyl-TPP + CO2  (cytosol)
   Genes: BCQ_RS20005 and BCQ_RS20010

5. LPAMMPT, EC 1.2.4.4
   2-Methyl-1-hydroxypropyl-TPP + lipoamide <=> S-(2-Methylpropanoyl)-dihydrolipoamide + Thiamine diphosphate  (cytosol)
   Genes: BCQ_RS20010 and BCQ_RS20005

6. 2-methylpropanoyl-coa[c]:enzyme N6-(dihydrolipoyl)lysine (DHLCOALT), EC 2.3.1.168
   dihydrolipoamide + isobutyryl-CoA(4-) <=> S-(2-Methylpropanoyl)-dihydrolipoamide + CoA  (cytosol)
   Genes: BCQ_RS20000

7. 3 methyl 2 oxopentanoate decarboxylase (3MOPDC2), EC 1.2.4.4
   3-methyl-2-oxopentanoate + H+ + Thiamine diphosphate => 2-Methyl-1-hydroxybutyl-TPP + CO2  (cytosol)
   Genes: BCQ_RS20005 and BCQ_RS20010

8. 4-methyl-2-oxopentanoate decarboxylase (4MOPDC2), EC 1.2.4.4
   4-methyl-2-oxopentanoate + H+ + Thiamine diphosphate => 3-Methyl-1-hydroxybutyl-TPP + CO2  (cytosol)
   Genes: BCQ_RS20005 and BCQ_RS20010

9. LPAMMBT, EC 1.2.4.4
   3-Methyl-1-hydroxybutyl-TPP + lipoamide <=> S-(3-Methylbutanoyl)-dihydrolipoamide + Thiamine diphosphate  (cytosol)
   Genes: BCQ_RS20005 and BCQ_RS20010

10. (S)-2-Aceto-2-hydroxybutanoate pyruvate-lyase (carboxylating) (ACHBPL), EC 2.2.1.6
   2-Oxobutanoate + Hydroxy ethyl Thiamin diphosphate <=> (S)-2-Aceto-2-hydroxybutanoate + Thiamine diphosphate  (cytosol)
   Genes: 361100.6.1407_6.peg or 361100.6.1408_7.peg or 361100.6.1802_6.peg or 361100.6.1803_7.peg or 361100.6.328_6.peg

11. (S)-2-Aceto-2-hydroxybutanoate isomerase (2AHBUTI), EC 1.1.1.86, 5.4.99.3
   (S)-2-Aceto-2-hydroxybutanoate <=> (R)-3-Hydroxy-3-methyl-2-oxopentanoate  (cytosol)
   Genes: (BCQ_RS09395 or WP_001151717.1 or BCQ_RS07450 or WP_000861127.1) or (WP_000861127.1 or BCQ_RS07450 or BCQ_RS09395 or WP_001151717.1)

12. (R)-2,3-Dihydroxy-3-methylpentanoate:NADP+ oxidoreductase (23DHMPO), EC 1.1.1.86
   (R)-2,3-Dihydroxy-3-methylpentanoate + NADP+ <=> (R)-3-Hydroxy-3-methyl-2-oxopentanoate + H+ + NADPH  (cytosol)
   Genes: (BCQ_RS07450 or WP_000861127.1 or BCQ_RS09395 or WP_001151717.1) or (BCQ_RS09395 or WP_001151717.1 or BCQ_RS07450 or WP_000861127.1)

13. ketol-acid reductoisomerase (2-Acetolactate) (KARA2), EC 1.1.1.86
   (S)-2-Aceto-2-hydroxybutanoate + H+ + NADPH <=> (R)-2,3-Dihydroxy-3-methylpentanoate + NADP+  (cytosol)
   Genes: 361100.6.1409.peg or 361100.6.1804.peg

14. Dihydroxy-acid dehydratase (2,3-dihydroxy-3-methylpentanoate) (DHAD2), EC 4.2.1.9
   (R)-2,3-Dihydroxy-3-methylpentanoate => 3-methyl-2-oxopentanoate + H2O  (cytosol)
   Genes: 361100.6.1805.peg

15. Isoleucine Transaminase (ILETA), EC 2.6.1.42
   2-Oxoglutarate + L-isoleucine <=> 3-methyl-2-oxopentanoate + L-glutamate  (cytosol)
   Genes: 361100.6.1406_18.peg or 361100.6.1801_18.peg

16. Leucine Transaminase (LEUTA), EC 2.6.1.42, 2.6.1.6, 2.6.1.67
   2-Oxoglutarate + L-leucine <=> 4-methyl-2-oxopentanoate + L-glutamate  (cytosol)
   Genes: 361100.6.1406_18.peg or 361100.6.1801_18.peg

17. Valine Transaminase (VALTA), EC 2.6.1.42, 2.6.1.6
   2-Oxoglutarate + L-valine <=> 3-methyl-2-oxobutanoate + L-glutamate  (cytosol)
   Genes: 361100.6.1406_18.peg or 361100.6.1801_18.peg

18. 3-methyl-2-oxobutanoate synthase (3MOBS), EC 2.3.3.13, 4.1.3.12
   3-Carboxy-3-hydroxy-4-methylpentanoate + CoA + H+ <=> 3-methyl-2-oxobutanoate + Acetyl-CoA + H2O  (cytosol)
   Genes: 361100.6.1410.peg

19. pyruvatethiamin diphosphate acetaldehydetransferase (ACLS_a), EC 2.2.1.6
   H+ + Pyruvate + Thiamine diphosphate => CO2 + Hydroxy ethyl Thiamin diphosphate  (cytosol)
   Genes: BCQ_RS12115 or ((BCQ_RS07440 or BCQ_RS09385) and (BCQ_RS09390 or WP_000822949.1 or BCQ_RS07445)) or BCQ_RS04820 or (BCQ_RS19015 and BCQ_RS19020) or (WP_000642324.1 or WP_000437845.1 or WP_000103507.1 or WP_000095852.1 or WP_000019906.1) or BCQ_RS12115

20. 2-Acetolactate pyruvate-lyase (carboxylating) (ACLS_b), EC 2.2.1.6
   (S)-2-Acetolactate + Thiamine diphosphate <=> Hydroxy ethyl Thiamin diphosphate + Pyruvate  (cytosol)
   Genes: 361100.6.1407_6.peg or 361100.6.1408_7.peg or 361100.6.1802_6.peg or 361100.6.1803_7.peg or 361100.6.328_6.peg

21. acetolactate synthase (ACLS), EC 2.2.1.6
   H+ + 2 Pyruvate => (S)-2-Acetolactate + CO2  (cytosol)
   Genes: WP_000095852.1 or WP_000019906.1 or WP_000103507.1 or WP_000437845.1 or WP_000642324.1

22. (S)-2-Acetolactate isomerase (ALACI), EC 5.4.99.3, 1.1.1.86
   (S)-2-Acetolactate <=> 2-Oxo-3-hydroxyisovalerate  (cytosol)
   Genes: 361100.6.1409.peg or 361100.6.1804.peg

23. ketol-acid reductoisomerase (2,3-dihydroxy-3-methylbutanoate) (KARA3), EC 1.1.1.86
   (R)-2,3-Dihydroxy-3-methylbutanoate + NADP+ <=> 2-Oxo-3-hydroxyisovalerate + H+ + NADPH  (cytosol)
   Genes: 361100.6.1409.peg or 361100.6.1804.peg

24. ketol-acid reductoisomerase (2,3-dihydroxy-3-methylbutanoate) (KARA1), EC 1.1.1.86
   (R)-2,3-Dihydroxy-3-methylbutanoate + NADP+ <=> (S)-2-Acetolactate + H+ + NADPH  (cytosol)
   Genes: 361100.6.1409.peg or 361100.6.1804.peg

25. Lipoamide synthase (LPAMS), EC 1.2.4.1
   S-Acetyldihydrolipoamide + Thiamine diphosphate => Hydroxy ethyl Thiamin diphosphate + lipoamide  (cytosol)
   Genes: BCQ_RS19015 and BCQ_RS19020

26. 3-hydroxyisobutyryl-CoA hydrolase (3HBCOAHL), EC 3.1.2.4
   (S)-3-Hydroxyisobutyryl-CoA + H2O => 3-hydroxy-2-methylpropanoate + CoA + H+  (cytosol)
   Genes: (BCQ_RS11500 or WP_000134912.1) or (BCQ_RS11500 or WP_000134912.1)

27. 3 hydroxyisobutyrate dehydrogenase (HIBD), EC 1.1.1.31
   3-hydroxy-2-methylpropanoate + NAD+ => 2-methyl-3-oxopropanoate + H+ + NADH  (cytosol)
   Genes: (WP_000719413.1 or BCQ_RS11485) or (BCQ_RS24445 or WP_000486340.1) or (BCQ_RS11485 or WP_000719413.1)

28. methylmalonate-semialdehyde dehydrogenase (MMSAD1), EC 1.2.1.27
   2-methyl-3-oxopropanoate + CoA + NAD+ => CO2 + NADH + Propanoyl-CoA  (cytosol)
   Genes: BCQ_RS11490

29. (S)-2-methylbutanoyl-CoA:oxygen 2,3-oxidoreductase (ACOAD20), EC 1.3.8.1
   2 2-methylbutanoyl-CoA(4-) + O2 => 2 2-methylcrotonoyl-CoA(4-) + 2 H2O  (cytosol)
   Genes: BCQ_RS26205 or BCQ_RS24435 or BCQ_RS14710 or BCQ_RS26210 or BCQ_RS11480

30. 3-Methylbutanoyl-CoA:(acceptor) 2,3-oxidoreductase (ACOAD8), EC 1.3.8.4
   FAD + Isovaleryl-CoA <=> 3-methylbut-2-enoyl-CoA(4-) + FADH2  (cytosol)
   Genes: BCQ_RS12220

31. Methylcrotonyl-CoA carboxylase (MCCCr), EC 6.4.1.4
   3-methylbut-2-enoyl-CoA(4-) + ATP + Bicarbonate <=> trans-3-methylglutaconyl-CoA(5-) + ADP + H+ + phosphate  (cytosol)
   Genes: BCQ_RS12245 and BCQ_RS12225

32. (S)-3-Hydroxy-3-methylglutaryl-CoA hydro-lyase (MGCOAH), EC 4.2.1.18
   Hydroxymethylglutaryl-CoA <=> trans-3-methylglutaconyl-CoA(5-) + H2O  (cytosol)
   Genes: BCQ_RS12240 or BCQ_RS12240

33. acyl-CoA dehydrogenase (Isobutiryl-CoA) (ACOADH2), EC 1.3.8.1
   2 isobutyryl-CoA(4-) + O2 => 2 2-Methylprop-2-enoyl-CoA + 2 H2O  (cytosol)
   Genes: BCQ_RS26210 or BCQ_RS24435 or BCQ_RS14710 or BCQ_RS11480 or BCQ_RS26205

34. (2S)-alpha-Leucine 2,3-aminomutase (ALAM)
   L-leucine <=> (3R)-beta-Leucine  (cytosol)
   Genes: WP_000657799.1 or WP_000616705.1 or BCQ_RS23680

35. dihydroxy-acid dehydratase (2,3-dihydroxy-3-methylbutanoate) (DHAD1), EC 4.2.1.9
   (R)-2,3-Dihydroxy-3-methylbutanoate => 3-methyl-2-oxobutanoate + H2O  (cytosol)
   Genes: 361100.6.1805.peg

36. (2R,3S)-3-methylmalate:NAD+ oxidoreductase (IPMD2)
   D-erythro-3-Methylmalate + NAD+ => 2-Oxobutanoate + CO2 + NADH  (cytosol)
   Genes: 361100.6.1411.peg

37. 3-isopropylmalate dehydrogenase (EC 1.1.1.85) (IPMDr)
   3-Carboxy-2-hydroxy-4-methylpentanoate + NAD+ <=> 3-Carboxy-4-methyl-2-oxopentanoate + H+ + NADH  (cytosol)
   Genes: 361100.6.1411.peg

38. 2-Oxo-4-methyl-3-carboxypentanoate decarboxylation (OMCDC), EC 1.1.1.85
   3-Carboxy-4-methyl-2-oxopentanoate + H+ => 4-methyl-2-oxopentanoate + CO2  (cytosol)

39. 3-isopropylmalate dehydratase (IPPMIa), EC 4.2.1.33
   3-Carboxy-2-hydroxy-4-methylpentanoate <=> 2-Isopropylmaleate + H2O  (cytosol)
   Genes: 361100.6.1412_15.peg or 361100.6.1413_16.peg

40. 2-isopropylmalate hydratase (IPPMIb), EC 4.2.1.33
   2-Isopropylmaleate + H2O <=> 3-Carboxy-3-hydroxy-4-methylpentanoate  (cytosol)
   Genes: 361100.6.1412_15.peg or 361100.6.1413_16.peg

41. L-leucine:NAD+ oxidoreductase(deaminating) irreversible (LLEUD)
   H2O + L-leucine + NAD+ => 4-methyl-2-oxopentanoate + H+ + NADH + Ammonium  (cytosol)
   Genes: WP_001162675.1 or BCQ_RS20025

42. ile-L[c]:nad[c]+ oxidoreductase(deaminating) irreversible (L_ILE3MRi)
   H2O + L-isoleucine + NAD+ => 3-methyl-2-oxopentanoate + H+ + NADH + Ammonium  (cytosol)
   Genes: WP_001162675.1 or BCQ_RS20025

43. 2-Methylacetyl-CoA thiolase (MACCOAT), EC 2.3.1.16
   2-methylacetoacetyl-CoA(4-) + CoA => Acetyl-CoA + Propanoyl-CoA  (cytosol)
   Genes: BCQ_RS26220 or (BCQ_RS24440 or BCQ_RS19300 or BCQ_RS17325)

44. (2R,3S)-2-methylmalyl-CoA hydro-lyase (2-methylfumaryl-CoA-forming) (MMCOAHL)
   L-erythro-3-Methylmalyl-CoA <=> H2O + H+ + Mesaconyl-CoA  (cytosol)
   Genes: WP_000914178.1 or WP_000454172.1 or WP_000025005.1 or WP_000911295.1 or BCQ_RS21930

45. methylmalonate-semialdehyde dehydrogenase (malonic semialdehyde) (MMSAD3), EC 1.2.1.27
   CoA + 3-oxopropanoate + NAD+ => Acetyl-CoA + CO2 + NADH  (cytosol)
   Genes: BCQ_RS11490

Genes: BCQ_RS07450, WP_000861127.1, BCQ_RS09395, WP_001151717.1, BCQ_RS20000, BCQ_RS11500, WP_000134912.1, BCQ_RS20005, BCQ_RS20010, 361100.6.1410.peg, 361100.6.1407_6.peg, 361100.6.1408_7.peg, 361100.6.1802_6.peg, 361100.6.1803_7.peg, 361100.6.328_6.peg, WP_000095852.1, WP_000019906.1, WP_000103507.1, WP_000437845.1, WP_000642324.1, BCQ_RS12115, BCQ_RS07440, BCQ_RS09385, BCQ_RS09390, WP_000822949.1, BCQ_RS07445, BCQ_RS04820, BCQ_RS19015, BCQ_RS19020, BCQ_RS26205, BCQ_RS24435, BCQ_RS14710, BCQ_RS26210, BCQ_RS11480, BCQ_RS12220, 361100.6.1409.peg, 361100.6.1804.peg, WP_000657799.1, WP_000616705.1, BCQ_RS23680, 361100.6.1805.peg, WP_000719413.1, BCQ_RS11485, BCQ_RS24445, WP_000486340.1, 361100.6.1406_18.peg, 361100.6.1801_18.peg, 361100.6.1411.peg, 361100.6.1412_15.peg, 361100.6.1413_16.peg, WP_001162675.1, BCQ_RS20025, BCQ_RS26220, BCQ_RS24440, BCQ_RS19300, BCQ_RS17325, BCQ_RS12245, BCQ_RS12225, BCQ_RS12240, WP_000914178.1, WP_000454172.1, WP_000025005.1, WP_000911295.1, BCQ_RS21930, BCQ_RS11490